One subsystem of Lactobacillus plantarum strain MHO2.9 (Tjmoutinho/Lactobacillus), a genome-scale metabolic model of Lactiplantibacillus plantarum: 16 reactions and 20 genes.
The model file names no subsystems; reactions are grouped by the subsystem or pathway that their identifiers have in BiGG, VMH, KEGG or MetaCyc, so a group may be only a fragment of its pathway.

reaction | equation | compartment | EC | gene rule | PMID
N-Acetylneuraminate pyruvate-lyase (N-acetyl-D-mannosamine-forming) | Neu5Ac <=> Pyruvate + N-Acetyl-D-mannosamine | cytosol | 2.7.1.59, 4.1.3.3, 4.2.1.66 | 1590_._338_._peg_._230 or 1590_._338_._peg_._230 | -
ATP:N-acyl-D-mannosamine 6-phosphotransferase | ATP + N-Acetyl-D-mannosamine <=> ADP + H+ + N-Acetylmannosamine 6-phosphate | cytosol | 2.7.1.60 | 1590_._338_._peg_._182 or 1590_._338_._peg_._231 or 1590_._338_._peg_._3027 | -
N-Acetyl-D-glucosamine 6-phosphate 2-epimerase | N-Acetyl-D-glucosamine 6-phosphate <=> N-Acetylmannosamine 6-phosphate | cytosol | 5.1.3.9 | 1590_._338_._peg_._229 | -
ATP:L-arabinose 1-phosphotransferase | ATP + L-Arabinose <=> ADP + H+ + beta-L-Arabinose 1-phosphate | cytosol | 2.7.1.46 | 1590_._338_._peg_._207 | -
CDP-3,6-dideoxy-D-glucose 2-epimerase | CDPparatose <=> CDPtyvelose | cytosol | 5.1.3.10 | 1590_._338_._peg_._2965 or 1590_._338_._peg_._672 | -
N-Acetyl-D-glucosamine-6-phosphate amidohydrolase | H2O + N-Acetyl-D-glucosamine 6-phosphate <=> Acetate + D-Glucosamine phosphate | cytosol | 3.5.1.25 | 1590_._338_._peg_._1356 | -
D-glucosamine-6-phosphate aminohydrolase (ketol isomerizing) | H2O + D-Glucosamine phosphate => NH3 + D-fructose-6-phosphate | cytosol | 3.5.99.6 | 1590_._338_._peg_._771 | -
D-Glucosamine 1-phosphate 1,6-phosphomutase | D-Glucosamine1-phosphate <=> D-Glucosamine phosphate | cytosol | 5.4.2.10 | 1590_._338_._peg_._1450 | -
UDP-N-acetylmuramate:NADP+ oxidoreductase | NADP + UDP-MurNAc <=> NADPH + H+ + UDP-N-acetylglucosamine enolpyruvate | cytosol | 1.1.1.158, 1.3.1.98 | 1590_._338_._peg_._1456 | -
Phosphoenolpyruvate:UDP-N-acetyl-D-glucosamine 1-carboxyvinyl-transferase | UDP-N-acetylglucosamine + Phosphoenolpyruvate <=> Phosphate + UDP-N-acetylglucosamine enolpyruvate | cytosol | 2.5.1.7 | 1590_._338_._peg_._1106 or 1590_._338_._peg_._1530 | -
Acetyl-CoA:D-glucosamine-1-phosphate N-acetyltransferase | Acetyl-CoA + D-Glucosamine1-phosphate => CoA + H+ + N-Acetyl-D-glucosamine1-phosphate | cytosol | 2.3.1.157 | 1590_._338_._peg_._1549 and 1590_._338_._peg_._1549 | -
UTP:N-acetyl-alpha-D-glucosamine-1-phosphate uridylyltransferase | UTP + N-Acetyl-D-glucosamine1-phosphate <=> PPi + UDP-N-acetylglucosamine | cytosol | 2.7.7.23 | (1590_._338_._peg_._1549 and 1590_._338_._peg_._1549) or 1590_._338_._peg_._108 | -
UDP-N-acetyl-D-glucosamine 2-epimerase | H2O + UDP-N-acetylglucosamine => UDP + N-Acetyl-D-mannosamine | cytosol | 3.2.1.183, 5.1.3.14 | 1590_._338_._peg_._2965 or 1590_._338_._peg_._672 | -
UDP-N-acetyl-D-glucosamine 4-epimerase | UDP-N-acetylglucosamine <=> UDP-N-acetyl-D-galactosamine | cytosol | 5.1.3.2, 5.1.3.7 | 1590_._338_._peg_._1277 or 1590_._338_._peg_._2430 or 1590_._338_._peg_._309 | -
UDP-N-acetyl-D-glucosamine 2-epimerase | UDP-N-acetylglucosamine <=> UDP-N-acetyl-D-mannosamine | cytosol | 5.1.3.14 | 1590_._338_._peg_._2965 or 1590_._338_._peg_._672 | -
ATP:D-galacturonate 1-phosphotransferase | ATP + D-Galacturonate <=> ADP + H+ + D-Galacturonate 1-phosphate | cytosol | 2.7.1.44 | 1590_._338_._peg_._2165 | -

Genes: 1590_._338_._peg_._230, 1590_._338_._peg_._207, 1590_._338_._peg_._2965, 1590_._338_._peg_._672, 1590_._338_._peg_._1277, 1590_._338_._peg_._2430, 1590_._338_._peg_._309, 1590_._338_._peg_._1356, 1590_._338_._peg_._182, 1590_._338_._peg_._231, 1590_._338_._peg_._3027, 1590_._338_._peg_._771, 1590_._338_._peg_._229, 1590_._338_._peg_._1456, 1590_._338_._peg_._1106, 1590_._338_._peg_._1530, 1590_._338_._peg_._1549, 1590_._338_._peg_._2165, 1590_._338_._peg_._1450, 1590_._338_._peg_._108

Subsystem: Amino sugar and nucleotide sugar metabolism